One subsystem of Path2Models BMID000000141324, a genome-scale metabolic model of Salmonella paratyphi A (strain AKU_12601): 4 reactions and 8 genes.
The model assigns no subsystems; reactions are grouped by the KEGG pathway of their KEGG reaction, so a group may be only a fragment of its pathway. Arrows are two-way because the pipeline did not curate directions.

reaction | equation | compartment | EC | gene rule | PMID
R08034 | 2,4-Diamino-6-nitrotoluene <-> 2,4-Diamino-6-hydroxylaminotoluene | intracellular | 1.12.7.2, 1.12.99.6, 1.2.7.1, 1.2.7.4, 1.2.99.2, 2.1.1.245 | SSPA1014 or SSPA1223 or SSPA1224 or SSPA2812 or SSPA2815 | -
R08042 | H2O + 2-hydroxylamino-4,6-dinitrotoluene + 2 NAD(+) <-> 2 H(+) + 2 NADH(2-) + 2,4,6-trinitrotoluene | intracellular | 1.-.-.- | SSPA1317 or SSPA1758 or SSPA2005 | -
R08017 | 2 H(+) + 2 NADH(2-) + 2,4,6-trinitrotoluene <-> 4-hydroxylamino-2,6-dinitrotoluene + H2O + 2 NAD(+) | intracellular | 1.-.-.- | SSPA1317 or SSPA1758 or SSPA2005 | -
R08014 | 2 H(+) + 2,4,6-trinitrotoluene + 2 NADPH <-> 4-hydroxylamino-2,6-dinitrotoluene + H2O + 2 NADP(+) | intracellular | 1.-.-.-, 1.7.1.- | SSPA1317 or SSPA1758 or SSPA2005 | -

Genes: SSPA1014, SSPA1223, SSPA1224, SSPA2812, SSPA2815, SSPA1317, SSPA1758, SSPA2005

Subsystem: Nitrotoluene degradation